Glycolysis / Gluconeogenesis in an organism or community that the file does not name
Subsystem of Model Exported from COBRA Toolbox (emilpaulitz/PCM), a genome-scale metabolic model of an organism or community that the file does not name. It holds 25 reactions and 14 genes.

1. Pyr kinase (PyrK_h_EXP_1), EC 2.7.1.40
   Adenosine 5-diphosphate + Phosphoenolpyruvate + H+, proton => Adenosine 5-triphosphate + Pyruvate  (chloroplast)
   Genes: ATYo_0_1G39180 and ATYo_0_3G32130

2. ATP:pyruvate,water phosphotransferase (R00199)
   H2O, water + Adenosine 5-triphosphate + Pyruvate => Adenosine 5-monophosphate + Orthophosphate + Phosphoenolpyruvate + 2 H+, proton  (chloroplast)
   Note: Evidence and GPR from Uniprot or BRENDA

3. Pyr kinase (PyrK_h_EXP_2), EC 2.7.1.40
   Adenosine 5-diphosphate + Phosphoenolpyruvate + H+, proton => Adenosine 5-triphosphate + Pyruvate  (chloroplast)
   Genes: ATYo_0_3G32130 and ATYo_0_5G51760

4. ATP:D-fructose-6-phosphate 1-phosphotransferase (R00756_EXP_1), EC 2.7.1.11
   Adenosine 5-triphosphate + H+, proton + D-Fructose 6-phosphate => Adenosine 5-diphosphate + Fructose 1,6-bisphosphate  (chloroplast)
   Genes: ATYo_0_2G21980

5. ATP:D-fructose-6-phosphate 1-phosphotransferase (R00756_EXP_2), EC 2.7.1.11
   Adenosine 5-triphosphate + H+, proton + D-Fructose 6-phosphate => Adenosine 5-diphosphate + Fructose 1,6-bisphosphate  (chloroplast)
   Genes: ATYo_0_5G60240

6. pyruvate:pyruvate acetaldehydetransferase (decarboxylating); (R00006), EC 2.2.1.6
   2 Pyruvate + H+, proton => 2-Acetolactate + CO2, carbon dioxide  (chloroplast)
   Genes: ATYo_0_3G43890

7. (S)-lactate:NAD+ oxidoreductase (reversible) (R00703_REV)
   NADH + Pyruvate + 2 H+, proton => (S)-Lactate + NAD+  (chloroplast)
   Note: Evidence and GPR from Uniprot or BRENDA

8. (S)-lactate:NAD+ oxidoreductase (R00703)
   (S)-Lactate + NAD+ => NADH + Pyruvate + 2 H+, proton  (chloroplast)
   Note: Evidence and GPR from Uniprot or BRENDA

9. alpha-D-Glucose 1-phosphate 1,6-phosphomutase (R00959), EC 5.4.2.2
   2 H+, proton + Glucose 1-phosphate => alpha-D-Glucose 6-phosphate  (chloroplast)
   Genes: ATYo_0_5G50690

10. alpha-D-Glucose 1-phosphate 1,6-phosphomutase (reversible) (R00959_REV), EC 5.4.2.2
   alpha-D-Glucose 6-phosphate => 2 H+, proton + Glucose 1-phosphate  (chloroplast)
   Genes: ATYo_0_5G50690

11. 2-phospho-D-glycerate hydro-lyase (phosphoenolpyruvate-forming) (reversible) (R00658_REV), EC 4.2.1.11
   H2O, water + Phosphoenolpyruvate => 2-Phosphoglycerate  (chloroplast)
   Genes: ATYo_0_1G66420

12. 2-phospho-D-glycerate hydro-lyase (phosphoenolpyruvate-forming) (R00658), EC 4.2.1.11
   2-Phosphoglycerate => H2O, water + Phosphoenolpyruvate  (chloroplast)
   Genes: ATYo_0_1G66420

13. D-phosphoglycerate 2,3-phosphomutase (R01518_EXP_1), EC 5.4.2.11
   2-Phosphoglycerate => 3-Phosphoglycerate  (chloroplast)
   Genes: ATYo_0_1G30790

14. D-phosphoglycerate 2,3-phosphomutase (reversible) (R01518_REV_EXP_1), EC 5.4.2.11
   3-Phosphoglycerate => 2-Phosphoglycerate  (chloroplast)
   Genes: ATYo_0_1G30790

15. D-phosphoglycerate 2,3-phosphomutase (R01518_EXP_2), EC 5.4.2.11
   2-Phosphoglycerate => 3-Phosphoglycerate  (chloroplast)
   Genes: ATYo_0_1G70230

16. D-phosphoglycerate 2,3-phosphomutase (reversible) (R01518_REV_EXP_2), EC 5.4.2.11
   3-Phosphoglycerate => 2-Phosphoglycerate  (chloroplast)
   Genes: ATYo_0_1G70230

17. rxn00544 (R00755)
   ThPP, Thiamine pyrophosphate + Acetaldehyde => 2-(alpha-Hydroxyethyl)thiamine diphosphate  (chloroplast)
   Note: Evidence and GPR from Uniprot or BRENDA

18. 2-(alpha-Hydroxyethyl)thiamine diphosphate:lipoamide (R03270_EXP_1), EC 1.2.4.1
   2-(alpha-Hydroxyethyl)thiamine diphosphate + Enzyme N6-(lipoyl)lysine => ThPP, Thiamine pyrophosphate + (R)-N6-(S8-acetyldihydrolipoyl)-L-lysine residue  (chloroplast)
   Genes: ATYo_0_1G10090

19. (reversible) (R03270_REV_EXP_1), EC 1.2.4.1
   ThPP, Thiamine pyrophosphate + (R)-N6-(S8-acetyldihydrolipoyl)-L-lysine residue => 2-(alpha-Hydroxyethyl)thiamine diphosphate + Enzyme N6-(lipoyl)lysine  (chloroplast)
   Genes: ATYo_0_1G10090

20. 2-(alpha-Hydroxyethyl)thiamine diphosphate:lipoamide (R03270_EXP_2), EC 1.2.4.1
   2-(alpha-Hydroxyethyl)thiamine diphosphate + Enzyme N6-(lipoyl)lysine => ThPP, Thiamine pyrophosphate + (R)-N6-(S8-acetyldihydrolipoyl)-L-lysine residue  (chloroplast)
   Genes: ATYo_0_1G37120

21. (reversible) (R03270_REV_EXP_2), EC 1.2.4.1
   ThPP, Thiamine pyrophosphate + (R)-N6-(S8-acetyldihydrolipoyl)-L-lysine residue => 2-(alpha-Hydroxyethyl)thiamine diphosphate + Enzyme N6-(lipoyl)lysine  (chloroplast)
   Genes: ATYo_0_1G37120

22. 2-(alpha-Hydroxyethyl)thiamine diphosphate:lipoamide (R03270_EXP_3), EC 1.2.4.1
   2-(alpha-Hydroxyethyl)thiamine diphosphate + Enzyme N6-(lipoyl)lysine => ThPP, Thiamine pyrophosphate + (R)-N6-(S8-acetyldihydrolipoyl)-L-lysine residue  (chloroplast)
   Genes: ATYo_0_2G33220

23. (reversible) (R03270_REV_EXP_3), EC 1.2.4.1
   ThPP, Thiamine pyrophosphate + (R)-N6-(S8-acetyldihydrolipoyl)-L-lysine residue => 2-(alpha-Hydroxyethyl)thiamine diphosphate + Enzyme N6-(lipoyl)lysine  (chloroplast)
   Genes: ATYo_0_2G33220

24. D-glyceraldehyde-3-phosphate aldose-ketose-isomerase (R01015), EC 5.3.1.1
   Glyceraldehyde 3-phosphate => glycerone phosphate  (chloroplast)
   Genes: ATYo_0_2G20830

25. D-glyceraldehyde-3-phosphate aldose-ketose-isomerase (reversible) (R01015_REV), EC 5.3.1.1
   glycerone phosphate => Glyceraldehyde 3-phosphate  (chloroplast)
   Genes: ATYo_0_2G20830

Genes: ATYo_0_1G39180, ATYo_0_3G32130, ATYo_0_5G51760, ATYo_0_3G43890, ATYo_0_1G66420, ATYo_0_2G21980, ATYo_0_5G60240, ATYo_0_5G50690, ATYo_0_2G20830, ATYo_0_1G30790, ATYo_0_1G70230, ATYo_0_1G10090, ATYo_0_1G37120, ATYo_0_2G33220